EMBL GEMs Paludibacter jiangxiensis NM7: Lysine biosynthesis
Organism: Paludibacter jiangxiensis NM7
4 reactions and 3 genes.
The model file names no subsystems; reactions are grouped by the subsystem or pathway that their identifiers have in BiGG, VMH, KEGG or MetaCyc, so a group may be only a fragment of its pathway.

1. Dihydrodipicolinate reductase (NADH) reversible (DHDPRx_r), EC 1.3.1.26
   2,3-Dihydrodipicolinate + H+ + Nicotinamide adenine dinucleotide - reduced <=> Nicotinamide adenine dinucleotide + 2,3,4,5-Tetrahydrodipicolinate  (cytosol)
   Genes: WP_068701273.1

2. L-2,3,4,5-tetrahydrodipicolinate N2-acetyltransferase (THPAT), EC 2.3.1.89
   Acetyl-CoA + H2O + 2,3,4,5-Tetrahydrodipicolinate => Coenzyme A + N-Acetyl-L-2-amino-6-oxopimelate  (cytosol)
   Genes: WP_068702665.1

3. E N-acetyl-L,L-diaminopimelate aminotransferase (ADAPAT), EC 2.6.1.-
   L-Glutamate + N-Acetyl-L-2-amino-6-oxopimelate <=> 2-Oxoglutarate + N6-Acetyl-LL-2,6-diaminoheptanedioate  (cytosol)
   Genes: WP_068703129.1

4. N-acetyl-L,L-diaminopimelate deacetylase (DAPDA), EC 3.5.1.47
   H2O + N6-Acetyl-LL-2,6-diaminoheptanedioate <=> LL-2,6-Diaminoheptanedioate + Acetate  (cytosol)

Genes: WP_068703129.1, WP_068701273.1, WP_068702665.1